RNA polymerase - Methylobacterium sp. CLZ
KEGG pathway mecl03020
Organism: Methylobacterium sp. CLZ (Prokaryotes > Bacteria > Alphaproteobacteria > Methylobacterium)
The steps and any description are KEGG's general ones. This genome's genes are matched to them by orthology.
Only part of this genome's gene assignments is listed here.
Class: Genetic Information Processing > Transcription

[Genes]
* CLZ_09770: DNA-directed RNA polymerase subunit alpha [K03040; EC 2.7.7.6]
* rpoB (CLZ_19830): DNA-directed RNA polymerase subunit beta [K03043; EC 2.7.7.6]
* rpoC (CLZ_19835): DNA-directed RNA polymerase subunit beta' [K03046; EC 2.7.7.6]
* CLZ_14755: DNA-directed RNA polymerase subunit omega [K03060; EC 2.7.7.6]
